One subsystem of AGORA2 Streptococcus pasteurianus 651 SPAS 0 477 18720, a genome-scale metabolic model of Streptococcus pasteurianus 651 SPAS 0 477 18720, version 2.01: 4 reactions and 3 genes.

1. N-acetylglutamate synthase, EC 2.3.1.1
   Acetyl-CoA + L-glutamate -> N-acetyl-L-glutamate(2-) + CoA + H+  (cytosol)
   Genes: ADI20_RS10505

2. N-acetyl-g-glutamyl-phosphate reductase, EC 1.2.1.38
   2-acetamido-5-oxopentanoate + NADP+ + phosphate <-> N-acetyl-L-gamma-glutamyl phosphate(3-) + H+ + NADPH  (cytosol)
   Genes: ADI20_RS10500

3. L-Glutamate 5-Semialdehyde Dehydratase (Spontaneous)
   L-Glutamate 5-semialdehyde -> 1-Pyrroline-5-carboxylate + H2O + H+  (cytosol)

4. ornithine carbamoyltransferase, EC 2.1.3.3
   Carbamoyl phosphate + Ornithine <-> L-citrulline + H+ + phosphate  (cytosol)
   Genes: ADI20_RS04445

Subsystem: Urea cycle